EMBL GEMs Bacteroides fluxus YIT 12057: Butanoate metabolism
Organism: Bacteroides fluxus YIT 12057
3 reactions and 3 genes.
The model file names no subsystems; reactions are grouped by the subsystem or pathway that their identifiers have in BiGG, VMH, KEGG or MetaCyc, so a group may be only a fragment of its pathway.

1. Butyrate kinase (BUTKr), EC 2.7.2.7
   ATP + Butyrate (n-C4:0) → ADP + Butanoyl phosphate  (cytosol)
   Genes: buk

2. Phosphate butyryltransferase (PBUTT), EC 2.3.1.19
   Butanoyl-CoA + Phosphate ⇌ CoA + Butanoyl phosphate  (cytosol)
   Genes: HMPREF9446_RS01515

3. HCO3 equilibration reaction (HCO3E), EC 4.2.1.1
   CO2 + H2O ⇌ H+ + Bicarbonate  (cytosol)
   Genes: HMPREF9446_RS06160 (can also be spontaneous)